Cardiolipin Biosynthesis CL(i-12:0/a-13:0/i-24:0/i-24:0) (SMP0049766, PW050674)

Organism: Homo sapiens
Category: Disease

Summary:
Cardiolipin (CL) is an important component of the inner mitochondrial membrane where it constitutes about 20% of the total lipid composition. It is essential for the optimal function of numerous enzymes that are involved in mitochondrial energy metabolism. (Wikipedia) Cardiolipin biosynthesis occurs mainly in the mitochondria, but there also exists an alternative synthesis route for CDP-diacylglycerol that takes place in the endoplasmic reticulum. This second route may supplement this pathway. All membrane-localized enzymes are coloured dark green in the image. First, dihydroxyacetone phosphate (or glycerone phosphate) from glycolysis is used by the cytosolic enzyme glycerol-3-phosphate dehydrogenase [NAD(+)] to synthesize sn-glycerol 3-phosphate. Second, the mitochondrial outer membrane enzyme glycerol-3-phosphate acyltransferase esterifies an acyl-group to the sn-1 position of sn-glycerol 3-phosphate to form 1-acyl-sn-glycerol 3-phosphate (lysophosphatidic acid or LPA). Third, the enzyme 1-acyl-sn-glycerol-3-phosphate acyltransferase converts LPA into phosphatidic acid (PA or 1,2-diacyl-sn-glycerol 3-phosphate) by esterifying an acyl-group to the sn-2 position of the glycerol backbone. PA is then transferred to the inner mitochondrial membrane to continue cardiolipin synthesis. Fourth, magnesium-dependent phosphatidate cytidylyltransferase catalyzes the conversion of PA into CDP-diacylglycerol. Fifth, CDP-diacylglycerol--glycerol-3-phosphate 3-phosphatidyltransferase synthesizes phosphatidylglycerophosphate (PGP). Sixth, phosphatidylglycerophosphatase and protein-tyrosine phosphatase dephosphorylates PGP to form phosphatidylglycerol (PG). Last, cardiolipin synthase catalyzes the synthesis of cardiolipin by transferring a phosphatidyl group from a second CDP-diacylglycerol to PG. It requires a divalent metal cation cofactor. Newly synthesized cardiolipins undergo remodeling, a process carried out by the enzyme tafazzin. A mutated tafazzin gene disrupts this post-synthetic remodeling and causes Barth syndrome (BTHS), an X-linked human disease (PMID: 16973164). BTHS patients seem to lack acyl specificity and consequently, many potential cardiolipin species can exist (PMID: 16226238).

Proteins:
Phosphatidate cytidylyltransferase 2 (CDS2, O95674); Cardiolipin synthase (CRLS1, Q9UJA2); CDP-diacylglycerol--glycerol-3-phosphate 3-phosphatidyltransferase, mitochondrial (PGS1, Q32NB8); Glycerol-3-phosphate acyltransferase 1, mitochondrial (GPAM, Q9HCL2); Glycerol-3-phosphate dehydrogenase [NAD(+)], cytoplasmic (GPD1, P21695); Phosphatidylglycerophosphatase and protein-tyrosine phosphatase 1 (PTPMT1, Q8WUK0); 1-acyl-sn-glycerol-3-phosphate acyltransferase epsilon (AGPAT5, Q9NUQ2)

Metabolites:
Anteisotridecanoyl-CoA; CDP-DG(i-12:0/a-13:0); CDP-DG(i-24:0/i-24:0); CL(i-12:0/a-13:0/i-24:0/i-24:0); Coenzyme A; Cytidine monophosphate; Cytidine triphosphate; Dihydroxyacetone phosphate; Glycerol 3-phosphate; Hydrogen Ion; Isododecanoyl-CoA; LPA(i-12:0/0:0); NAD; NADH; PA(i-12:0/a-13:0); PG(i-12:0/a-13:0); PGP(i-12:0/a-13:0); Phosphate; Pyrophosphate; Water

Steps:
1. NADH + Dihydroxyacetone phosphate + Hydrogen Ion => NAD + Glycerol 3-phosphate; enzyme: Glycerol-3-phosphate dehydrogenase [NAD(+)], cytoplasmic (GPD1)
2. Isododecanoyl-CoA + Glycerol 3-phosphate => Coenzyme A + LPA(i-12:0/0:0); enzyme: Glycerol-3-phosphate acyltransferase 1, mitochondrial (GPAM)
3. LPA(i-12:0/0:0) + Anteisotridecanoyl-CoA => Coenzyme A + PA(i-12:0/a-13:0); enzyme: 1-acyl-sn-glycerol-3-phosphate acyltransferase epsilon (AGPAT5)
4. Cytidine triphosphate + PA(i-12:0/a-13:0) => CDP-DG(i-12:0/a-13:0) + Pyrophosphate; enzyme: Phosphatidate cytidylyltransferase 2 (CDS2); EC 2.7.7.41
5. CDP-DG(i-12:0/a-13:0) + Glycerol 3-phosphate => Cytidine monophosphate + PGP(i-12:0/a-13:0); enzyme: CDP-diacylglycerol--glycerol-3-phosphate 3-phosphatidyltransferase, mitochondrial (PGS1); EC 2.7.8.5
6. Water + PGP(i-12:0/a-13:0) => PG(i-12:0/a-13:0) + Phosphate; enzyme: Phosphatidylglycerophosphatase and protein-tyrosine phosphatase 1 (PTPMT1)
7. CDP-DG(i-24:0/i-24:0) + PG(i-12:0/a-13:0) => Cytidine monophosphate + CL(i-12:0/a-13:0/i-24:0/i-24:0); enzyme: Cardiolipin synthase (CRLS1)

Linked pathways:
Glycolysis via Dihydroxyacetone phosphate

References:
PMID 16678169, PMID 21173190, PMID 22409430, PMID 18238778, PMID 16460752, PMID 24549054, PMID 7772607, PMID 14702039, PMID 17974005